Reactions with no subsystem in Escherichia coli str. K-12 substr. MG1655
Subsystem of model_glucose_p_val_ethanol (bioasp/seed2lp), a genome-scale metabolic model of Escherichia coli str. K-12 substr. MG1655. It holds 5 reactions and 10 genes.

1. DsbC:glutathione thiotransferase (DSBCGT)
   Protein disulfide isomerase II (oxidized) + 2 Reduced glutathione -> Protein disulfide isomerase II (reduced) + Oxidized glutathione  (periplasm)
   Genes: dsbC
   MetaNetX MNXR97793

2. DsbD reductase (DSBDR)
   Fused thiol:disulfide interchange protein (oxidized) + Reduced thioredoxin -> Fused thiol:disulfide interchange protein (reduced) + Oxidized thioredoxin  (cytosol)
   Genes: (dsbD and trxC) or (dsbD and trxA)
   MetaNetX MNXR97794

3. DsbG:glutathione thiotransferase (DSBGGT)
   Periplasmic disulfide isomerase/thiol-disulphide oxidase (oxidized) + 2 Reduced glutathione -> Periplasmic disulfide isomerase/thiol-disulphide oxidase (reduced) + Oxidized glutathione  (periplasm)
   Genes: dsbG
   MetaNetX MNXR97795

4. Glutaredoxin reductase (GRXR), EC 1.8.4.2
   Glutaredoxin (oxidized) + 2 Reduced glutathione -> Glutaredoxin (reduced) + Oxidized glutathione  (cytosol)
   Genes: grxB or grxC or grxD or grxA
   MetaNetX MNXR100431

5. Phosphonate hydrogenase (periplasm) (PPTHpp)
   H2O + Phosphonate -> Hydrogen + Phosphate  (periplasm)
   Genes: phoA
   Rhea 29453, 29454; MetaNetX MNXR103149

Genes: dsbC, dsbD, trxC, trxA, dsbG, grxB, grxC, grxD, grxA, phoA